One subsystem of Path2Models BMID000000141439, a genome-scale metabolic model of Rhodopseudomonas palustris (strain ATCC BAA-98 / CGA009): 2 reactions and 1 gene.
The model assigns no subsystems; reactions are grouped by the KEGG pathway of their KEGG reaction, so a group may be only a fragment of its pathway. Arrows are two-way because the pipeline did not curate directions.

1. squalene mutase (cyclizing), EC 5.4.99.17
   squalene ⇌ hop-22(29)-ene  (intracellular)
   Genes: RPA3740
   KEGG R07322

2. squalene mutase (cyclizing), EC 4.2.1.129, 5.4.99.17
   H2O + squalene ⇌ hopan-22-ol  (intracellular)
   Genes: RPA3740
   KEGG R07323

Subsystem: Sesquiterpenoid and triterpenoid biosynthesis